One subsystem of P3_A8 (Mvgnu/glyclact), a genome-scale metabolic model of an organism or community that the file does not name: 5 reactions and 5 genes.
The model file names no subsystems; reactions are grouped by the subsystem or pathway that their identifiers have in BiGG, VMH, KEGG or MetaCyc, so a group may be only a fragment of its pathway.

1. Alpha-glucuronidase, de-branching xylan
   H2O + Xylan (4 backbone units, 1 glcur side chain) <-> D-Glucuronate + Xylotetraose  (cytosol)
   Genes: LAMEPOGC_01183
   MetaNetX MNXR100232

2. Exo-xylosidase
   3 H2O + Xylotetraose <-> 4 D-Xylose  (cytosol)
   Genes: LAMEPOGC_02764 or LAMEPOGC_05493
   MetaNetX MNXR105258

3. Exo-xylosidase
   2 H2O + Xylotriose <-> 3 D-Xylose  (cytosol)
   Genes: LAMEPOGC_02764 or LAMEPOGC_05493
   MetaNetX MNXR105259

4. Exo-xylosidase
   H2O + Xylobiose <-> 2 D-Xylose  (cytosol)
   Genes: LAMEPOGC_02764 or LAMEPOGC_05493
   MetaNetX MNXR105260

5. Xylanase (endo-acting) (extracellular)
   H2O + Xylan (8 backbone units, 2 glcur side chain) -> 2 Xylan (4 backbone units, 1 glcur side chain)  (extracellular space)
   Genes: LAMEPOGC_02991 or LAMEPOGC_05506
   MetaNetX MNXR105269

Subsystem: Xylan Metabolism